Cardiolipin Biosynthesis CL(15:0/i-16:0/i-20:0/i-24:0) (SMP0223137)

Organism: Homo sapiens
Category: Metabolite Pathway / Metabolic

Summary:
Cardiolipin (CL) is an important component of the inner mitochondrial membrane where it constitutes about 20% of the total lipid composition. It is essential for the optimal function of numerous enzymes that are involved in mitochondrial energy metabolism (Wikipedia). Cardiolipin biosynthesis occurs mainly in the mitochondria, but there also exists an alternative synthesis route for CDP-diacylglycerol that takes place in the endoplasmic reticulum. This second route may supplement this pathway. All membrane-localized enzymes are coloured dark green in the image. First, dihydroxyacetone phosphate (or glycerone phosphate) from glycolysis is used by the cytosolic enzyme glycerol-3-phosphate dehydrogenase [NAD(+)] to synthesize sn-glycerol 3-phosphate. Second, the mitochondrial outer membrane enzyme glycerol-3-phosphate acyltransferase esterifies an acyl-group to the sn-1 position of sn-glycerol 3-phosphate to form 1-acyl-sn-glycerol 3-phosphate (lysophosphatidic acid or LPA). Third, the enzyme 1-acyl-sn-glycerol-3-phosphate acyltransferase converts LPA into phosphatidic acid (PA or 1,2-diacyl-sn-glycerol 3-phosphate) by esterifying an acyl-group to the sn-2 position of the glycerol backbone. PA is then transferred to the inner mitochondrial membrane to continue cardiolipin synthesis. Fourth, magnesium-dependent phosphatidate cytidylyltransferase catalyzes the conversion of PA into CDP-diacylglycerol. Fifth, CDP-diacylglycerol--glycerol-3-phosphate 3-phosphatidyltransferase synthesizes phosphatidylglycerophosphate (PGP). Sixth, phosphatidylglycerophosphatase and protein-tyrosine phosphatase dephosphorylates PGP to form phosphatidylglycerol (PG). Last, cardiolipin synthase catalyzes the synthesis of cardiolipin by transferring a phosphatidyl group from a second CDP-diacylglycerol to PG. It requires a divalent metal cation cofactor.

Reactions among these elements:
1. Dihydroxyacetone phosphate + NADH => Glycerol 3-phosphate + NAD; enzyme: Glycerol-3-phosphate dehydrogenase [NAD(+)], cytoplasmic (GPD1)
2. CDP-DG(15:0/15:0) + Glycerol 3-phosphate => PGP(15:0/15:0) + Cytidine monophosphate; enzyme: CDP-diacylglycerol--glycerol-3-phosphate 3-phosphatidyltransferase, mitochondrial

Proteins:
Glycerol-3-phosphate dehydrogenase [NAD(+)], cytoplasmic (GPD1, P21695); 1-Acyl-sn-glycerol-3-phosphate acyltransferase epsilon (AGPAT5, Q9NUQ2); Phosphatidate cytidylyltransferase 2 (CDS2, O95674); CDP-diacylglycerol--glycerol-3-phosphate 3-phosphatidyltransferase, mitochondrial (PGS1, Q32NB8); Phosphatidylglycerophosphatase and protein-tyrosine phosphatase 1 (PTPMT1, Q8WUK0); Cardiolipin synthase (CRLS1, Q9UJA2); Glycerol-3-phosphate acyltransferase

Genes in the diagram:
GPAM

Metabolites:
CDP-DG(15:0/15:0); Coenzyme A; Cytidine monophosphate; Cytidine triphosphate; Dihydroxyacetone phosphate; Glycerol 3-phosphate; Hydrogen Ion; LysoPA(15:0/0:0); NAD; NADH; Oleoyl-CoA; PA(15:0/15:0); PG(16:0/16:0); PGP(15:0/15:0); Phosphate; Pyrophosphate; Tetradecanoyl-CoA ; Water

References:
PMID 16678169, PMID 21173190, PMID 22409430, PMID 18238778, PMID 16460752, PMID 24549054, PMID 7772607, PMID 14702039, PMID 17974005